MAGs_co_5657 (ParkinsonLab/ChickenGIT_modeling): guanosine nucleotides degradation III
Organism: an organism or community that the file does not name
11 reactions and 2 genes.

1. Adenosine:phosphate alpha-D-ribosyltransferase, EC 2.4.2.1
   Phosphate + Adenosine <-> Ribose 1-phosphate + Adenine  (cytosol)
   Genes: MAGs_co_5657_fna2_96657_97361
   KEGG R01561; MetaNetX MNXR103343

2. Deoxyadenosine:orthophosphate ribosyltransferase, EC 2.4.2.1
   Phosphate + Deoxyadenosine <-> Adenine + deoxyribose-1-phosphate  (cytosol)
   Genes: MAGs_co_5657_fna2_96657_97361
   KEGG R02557; MetaNetX MNXR103344

3. Deoxyguanosine:orthophosphate ribosyltransferase, EC 2.4.2.2, 2.4.2.4
   Phosphate + Deoxyguanosine <-> deoxyribose-1-phosphate + Guanine  (cytosol)
   Genes: MAGs_co_5657_fna2_96657_97361 or MAGs_co_5657_fna2_97388_98683
   KEGG R01969; MetaNetX MNXR103346

4. guanosine:phosphate alpha-D-ribosyltransferase, EC 2.4.2.1
   Phosphate + Guanosine <-> Ribose 1-phosphate + Guanine  (cytosol)
   Genes: MAGs_co_5657_fna2_96657_97361
   KEGG R02147; MetaNetX MNXR103345

5. inosine:phosphate alpha-D-ribosyltransferase, EC 2.4.2.1
   Phosphate + Inosine <-> Ribose 1-phosphate + HYXN  (cytosol)
   Genes: MAGs_co_5657_fna2_96657_97361
   KEGG R01863; MetaNetX MNXR103347

6. Deoxyinosine:orthophosphate ribosyltransferase, EC 2.4.2.2, 2.4.2.4
   Phosphate + Deoxyinosine <-> deoxyribose-1-phosphate + HYXN  (cytosol)
   Genes: MAGs_co_5657_fna2_96657_97361 or MAGs_co_5657_fna2_97388_98683
   KEGG R02748; MetaNetX MNXR103348

7. deoxyuridine:orthophosphate 2-deoxy-D-ribosyltransferase, EC 2.4.2.2, 2.4.2.4
   Phosphate + Deoxyuridine <-> Uracil + deoxyribose-1-phosphate  (cytosol)
   Genes: MAGs_co_5657_fna2_96657_97361 or MAGs_co_5657_fna2_97388_98683
   KEGG R02484; MetaNetX MNXR97818

8. purine-nucleoside:phosphate ribosyltransferase, EC 2.4.2.1
   Phosphate + Nebularine <-> Ribose 1-phosphate + Purine  (cytosol)
   Genes: MAGs_co_5657_fna2_96657_97361
   KEGG R08368; MetaNetX MNXR103350

9. N-Ribosylnicotinamide:orthophosphate ribosyltransferase, EC 2.4.2.1
   Phosphate + N-Ribosylnicotinamide -> H+ + Ribose 1-phosphate + Nicotinamide  (cytosol)
   Genes: MAGs_co_5657_fna2_96657_97361
   KEGG R02294; MetaNetX MNXR103048

10. Nicotinate D-ribonucleoside:orthophosphate ribosyltransferase, EC 2.4.2.1
   Phosphate + Nicotinate D-ribonucleoside -> H+ + Ribose 1-phosphate + Niacin  (cytosol)
   Genes: MAGs_co_5657_fna2_96657_97361
   KEGG R02295; MetaNetX MNXR102011

11. Xanthosine:orthophosphate ribosyltransferase, EC 2.4.2.1
   Phosphate + Xanthosine -> Ribose 1-phosphate + XAN  (cytosol)
   Genes: MAGs_co_5657_fna2_96657_97361
   KEGG R02297; MetaNetX MNXR103349

Genes: MAGs_co_5657_fna2_96657_97361, MAGs_co_5657_fna2_97388_98683